Pathway: Ubiquinone and other terpenoid-quinone biosynthesis - Brucella abortus 63 75
KEGG pathway babt00130
Organism: Brucella abortus 63 75 (Prokaryotes > Bacteria > Alphaproteobacteria > Brucella)
Derived from the reference map by orthology, which does not show that the pathway is active here.
Class: Metabolism > Metabolism of cofactors and vitamins

Ubiquinone (UQ), also called coenzyme Q, and plastoquinone (PQ) are electron carriers in oxidative phosphorylation and photosynthesis, respectively. The quinoid nucleus of ubiquinone is derived from the shikimate pathway; 4-hydroxybenzoate is directly formed from chorismate in bacteria, while it can be formed from either chorismate or tyrosine in yeast. The following biosynthesis of terpenoid moiety involves reactions of prenylation, decarboxylation, and three hydroxylations alternating with three methylations. The order of these reactions are somewhat different between bacteria and yeast. Phylloquinone (vitamin K1), menaquinone (vitamin K2), and tocopherol (vitamin E) are fat-soluble vitamins. Phylloquinone is a compound present in all photosynthetic plants serving as a cofactor for photosystem I-mediated electron transport. Menaquinone is an obligatory component of the electron-transfer pathway in bacteria.

Ubiquinone biosynthesis, O2-independent, prokaryotes, chorismate (+ polyprenyl-PP) => ubiquinol (module M00989, partly present):
1. Chorismate <=> 4-Hydroxybenzoate. Reaction R01302. No gene is listed for this step.
2. 4-Hydroxybenzoate + all-trans-Polyprenyl diphosphate => 4-Hydroxy-3-polyprenylbenzoate. all-trans-Polyprenyl diphosphate + 4-Hydroxybenzoate <=> 4-Hydroxy-3-polyprenylbenzoate + Diphosphate (R05000, EC 2.5.1.39). Catalysed by 4-hydroxybenzoate polyprenyltransferase: ubiA (DK49_215).
3. 4-Hydroxy-3-polyprenylbenzoate => 2-Polyprenylphenol. 2-Polyprenylphenol + CO2 <=> 4-Hydroxy-3-polyprenylbenzoate (R04985, EC 4.1.1.98). Catalysed by 4-hydroxy-3-polyprenylbenzoate decarboxylase: ubiD (DK49_2381); flavin prenyltransferase: DK49_2382.
4. 2-Polyprenylphenol => 2-Polyprenyl-6-hydroxyphenol. 2-Polyprenylphenol + Prephenate + Acceptor <=> 2-Polyprenyl-6-hydroxyphenol + Phenylpyruvate + CO2 + Reduced acceptor (R13439, EC 1.97.1.15). Catalysed by 2-(all-trans-polyprenyl)phenol 6-hydroxylase (prephenate) UbiU: DK49_2378; 2-(all-trans-polyprenyl)phenol 6-hydroxylase (prephenate) UbiV: DK49_2377.
5. 2-Polyprenyl-6-hydroxyphenol => 2-Polyprenyl-6-methoxyphenol. 2-Polyprenyl-6-hydroxyphenol + S-Adenosyl-L-methionine <=> 2-Polyprenyl-6-methoxyphenol + S-Adenosyl-L-homocysteine (R08769, EC 2.1.1.222). Catalysed by 2-polyprenyl-6-hydroxyphenyl methylase / 3-demethylubiquinone-9 3-methyltransferase: ubiG (DK49_1576).
6. 2-Polyprenyl-6-methoxyphenol => 2-Methoxy-6-all-trans-polyprenyl-1,4-benzoquinol. 2-Polyprenyl-6-methoxyphenol + Prephenate + Acceptor <=> 2-Methoxy-6-all-trans-polyprenyl-1,4-benzoquinol + Phenylpyruvate + CO2 + Reduced acceptor (R13440, EC 1.97.1.15). Catalysed by 2-(all-trans-polyprenyl)phenol 6-hydroxylase (prephenate) UbiU: DK49_2378; 2-(all-trans-polyprenyl)phenol 6-hydroxylase (prephenate) UbiV: DK49_2377.
7. 2-Methoxy-6-all-trans-polyprenyl-1,4-benzoquinol => 5-Methoxy-2-methyl-3-(all-trans-polyprenyl)benzene-1,4-diol. S-Adenosyl-L-methionine + 2-Methoxy-6-all-trans-polyprenyl-1,4-benzoquinol <=> S-Adenosyl-L-homocysteine + 5-Methoxy-2-methyl-3-(all-trans-polyprenyl)benzene-1,4-diol (R09737, EC 2.1.1.201). Catalysed by demethylmenaquinone methyltransferase / 2-methoxy-6-polyprenyl-1,4-benzoquinol methylase: DK49_3065.
8. 5-Methoxy-2-methyl-3-(all-trans-polyprenyl)benzene-1,4-diol => 3-Demethylubiquinol. 5-Methoxy-2-methyl-3-(all-trans-polyprenyl)benzene-1,4-diol + Prephenate + Acceptor <=> 3-Demethylubiquinol + Phenylpyruvate + CO2 + Reduced acceptor (R13441, EC 1.97.1.15). Catalysed by 2-(all-trans-polyprenyl)phenol 6-hydroxylase (prephenate) UbiU: DK49_2378; 2-(all-trans-polyprenyl)phenol 6-hydroxylase (prephenate) UbiV: DK49_2377.
9. 3-Demethylubiquinol => Ubiquinol. S-Adenosyl-L-methionine + 3-Demethylubiquinol <=> S-Adenosyl-L-homocysteine + Ubiquinol (R12657, EC 2.1.1.64). Catalysed by 2-polyprenyl-6-hydroxyphenyl methylase / 3-demethylubiquinone-9 3-methyltransferase: ubiG.

Further reactions:
Chorismate <=> Isochorismate (R01717, EC 5.4.4.2). Catalysed by isochorismate synthase: entC (DK49_2128).
Demethylmenaquinol => Menaquinol. Demethylmenaquinol + S-Adenosyl-L-methionine <=> Menaquinol + S-Adenosyl-L-homocysteine (R09736, EC 2.1.1.163). Catalysed by demethylmenaquinone methyltransferase / 2-methoxy-6-polyprenyl-1,4-benzoquinol methylase: DK49_3065.
Phylloquinone => Phylloquinol. Phylloquinone + NADH + H+ <=> Phylloquinol + NAD+ (R03816, EC 1.6.5.2). Catalysed by NAD(P)H dehydrogenase (quinone): wrbA (DK49_809).
Menaquinone => Menaquinol. Menaquinone + H+ + NADH <=> Menaquinol + NAD+ (R02964, EC 1.6.5.2). Catalysed by NAD(P)H dehydrogenase (quinone): wrbA.
2-Polyprenyl-6-methoxy-1,4-benzoquinone + S-Adenosyl-L-methionine <=> 2-Polyprenyl-3-methyl-6-methoxy-1,4-benzoquinone + S-Adenosyl-L-homocysteine (R08774). Catalysed by demethylmenaquinone methyltransferase / 2-methoxy-6-polyprenyl-1,4-benzoquinol methylase: DK49_3065.

Other genes on the map:
DK49_2379: 2-(all-trans-polyprenyl)phenol 6-hydroxylase (prephenate) accessory factor UbiT [K24843]
